Cardiolipin Biosynthesis CL(18:0/10:0/10:0/10:0) (SMP0671915)

Organism: Escherichia coli DORA_B_14
Category: Metabolite Pathway / Metabolic
Propagated by homology from SMP0641521

Description:
Phospholipids are membrane components in E. coli. The major phospholipids of E. coli are phosphatidylethanolamine, phosphatidylglycerol, and cardiolipin. All phospholipids contain sn-glycerol-3-phosphate esterified with fatty acids at the sn-1 and sn-2 positions. The reaction starts from a glycerone phosphate (dihydroxyacetone phosphate) produced in glycolysis. The glycerone phosphate is transformed into an sn-glycerol 3-phosphate (glycerol 3 phosphate) by NADPH-driven glycerol-3-phosphate dehydrogenase. sn-Glycerol 3-phosphate is transformed to a 1-acyl-sn-glycerol 3-phosphate (lysophosphatidic acid). This can be achieved by an sn-glycerol-3-phosphate acyltransferase that interacts either with a long-chain acyl-CoA or with an acyl-[acp]. The 1-acyl-sn-glycerol 3-phosphate is transformed into a 1,2-diacyl-sn-glycerol 3-phosphate (phosphatidic acid) through a 1-acylglycerol-3-phosphate O-acyltransferase. This compound is then converted into a CPD-diacylglycerol through a CTP phosphatidate cytididyltransferase. CPD-diacylglycerol can be transformed either into an L-1-phosphatidylserine or an L-1-phosphatidylglycerol-phosphate through a phosphatidylserine synthase or a phosphatidylglycerophosphate synthase, respectively. The L-1-phosphatidylserine transforms into L-1-phosphatidylethanolamine through a phosphatidylserine decarboxylase. On the other hand, L-1-phosphatidylglycerol-phosphate gets transformed into an L-1-phosphatidyl-glycerol through a phosphatidylglycerophosphatase. These 2 products combine to produce a cardiolipin and an ethanolamine. The L-1 phosphatidyl-glycerol can also interact with cardiolipin synthase resulting in a glycerol and a cardiolipin.

References:
PMID 8041620, PMID 9278503, PMID 16738553, PMID 10074094, PMID 6251087, PMID 6997313, PMID 1557036, PMID 2995358, PMID 2002065, PMID 9205837, PMID 3042771, PMID 7610040, PMID 2846511, PMID 8940025, PMID 9097039, PMID 2846510